PYR-TO-BUT-NADPH in an organism or community that the file does not name
Subsystem of filtered-Reactions.tbl (DriesClose/Validation-PaRMMoSaHN), a genome-scale metabolic model of an organism or community that the file does not name. It holds 3 reactions and 5 genes.

1. (S)-3-Hydroxybutanoyl-CoA:NADP+ oxidoreductase, EC 1.1.1.157
   H+ + NADPH + Acetoacetyl-CoA => NADP + (S)-3-Hydroxybutyryl-CoA  (cytosol)
   Genes: NOEMGP_10635 or NOEMGP_14205 or NOEMGP_15045
   KEGG R01976; MetaNetX MNXR100565

2. (S)-3-Hydroxybutanoyl-CoA:NADP+ oxidoreductase, EC 1.1.1.157
   2 H+ + NADPH + Acetoacetyl-CoA => NADP + 3-Hydroxybutanoyl-CoA  (cytosol)
   Genes: NOEMGP_04060 or NOEMGP_10635 or NOEMGP_14205 or NOEMGP_14435 or NOEMGP_15045
   KEGG R05576; MetaNetX MNXR109694

3. (S)-3-hydroxyacyl-CoA:NAD+ oxidoreductase, EC 1.1.1.35
   H+ + NADH + 3-Oxoadipyl-CoA => NAD + (3S)-3-Hydroxyadipyl-CoA  (cytosol)
   Genes: NOEMGP_10635 or NOEMGP_14205 or NOEMGP_15045
   KEGG R06941; MetaNetX MNXR100555

Genes: NOEMGP_10635, NOEMGP_14205, NOEMGP_15045, NOEMGP_04060, NOEMGP_14435